Fructose and mannose metabolism in an organism or community that the file does not name
Subsystem of SRR9220374.asm1 (Gibbons-Lab/2021_microbiome_course_data), a genome-scale metabolic model of an organism or community that the file does not name. It holds 9 reactions and 15 genes.
The model file names no subsystems; reactions are grouped by the subsystem or pathway that their identifiers have in BiGG, VMH, KEGG or MetaCyc, so a group may be only a fragment of its pathway.

reaction | equation | compartment | EC | gene rule | PMID
A6PAG | ATP + D-Galactose -> ADP + D-Galactose 6-phosphate + H+ | cytosol | - | k141_51_214 | -
A6PAG2 | ATP + Beta D-Galactose -> ADP + D-Galactose 6-phosphate + H+ | cytosol | - | k141_51_214 | -
CD6P | CTP + D-Fructose 6-phosphate -> CDP + D-Fructose 1,6-bisphosphate + H+ | cytosol | - | k141_12_55 | -
D Fructose 1 phosphate D glyceraldehyde 3 phosphate lyase | D-Fructose 1-phosphate <-> Dihydroxyacetone phosphate + D-Glyceraldehyde | cytosol | 4.1.2.13 | k141_36_118 or k141_42_137 or k141_47_141 or k141_47_250 or k141_78_104 | -
ID6P | D-Fructose 6-phosphate + ITP -> D-Fructose 1,6-bisphosphate + H+ + IDP | cytosol | - | k141_12_55 | -
Mannose 1 phosphate guanylyltransferase | GTP + H+ + D-Mannose 1-phosphate -> GDP-D-mannose + Diphosphate | cytosol | 2.7.7.13 | k141_17_96 or k141_42_177 or k141_42_187 | -
L-rhamnose transport via proton symport | H+ [extracellular space] + L-Rhamnose [extracellular space] -> H+ [cytosol] + L-Rhamnose [cytosol] | several | - | k141_70_277 | -
D sorbitol dehydrogenase  D fructose producing | Nicotinamide adenine dinucleotide + D-Sorbitol -> D-Fructose + H+ + Nicotinamide adenine dinucleotide - reduced | cytosol | 1.1.1.14, 1.1.1.15 | k141_36_78 or k141_70_276 or k141_70_278 or k141_78_140 | -
UTP:D-fructose-6-phosphate 1-phosphotransferase EC:2.7.1.11 | D-Fructose 6-phosphate + UTP -> D-Fructose 1,6-bisphosphate + H+ + UDP | cytosol | - | k141_12_55 | -